A KEGG organism pathway
Organism: Anaplasma phagocytophilum Dog2 (Prokaryotes > Bacteria > Alphaproteobacteria > Anaplasma)
Derived from the reference map by orthology, which does not show that the pathway is active here.

Reaction sequence 1 (genes listed for only part of it)
(1) Pantothenate => D-4'-Phosphopantothenate. ATP + Pantothenate <=> ADP + D-4'-Phosphopantothenate (R03018, EC 2.7.1.33). Catalysed by type III pantothenate kinase: YYY_04675.
(2) D-4'-Phosphopantothenate => (R)-4'-Phosphopantothenoyl-L-cysteine. CTP + D-4'-Phosphopantothenate + L-Cysteine <=> CMP + Diphosphate + (R)-4'-Phosphopantothenoyl-L-cysteine (R04231, EC 6.3.2.5). Catalysed by phosphopantothenate---cysteine ligase (CTP): YYY_01190.
(3) (R)-4'-Phosphopantothenoyl-L-cysteine => Pantetheine 4'-phosphate. Reaction R03269. No gene is listed for this step.
(4) Pantetheine 4'-phosphate <=> Dephospho-CoA. ATP + Pantetheine 4'-phosphate <=> Diphosphate + Dephospho-CoA (R03035, EC 2.7.7.3). Catalysed by pantetheine-phosphate adenylyltransferase: YYY_03095.
(5) Dephospho-CoA => CoA. ATP + Dephospho-CoA <=> ADP + CoA (R00130, EC 2.7.1.24). Catalysed by dephospho-CoA kinase: YYY_03650.

Further reactions
  CoA + Apo-[acyl-carrier protein] => Acyl-carrier protein + Adenosine 3',5'-bisphosphate. CoA + Apo-[acyl-carrier protein] <=> Adenosine 3',5'-bisphosphate + Acyl-carrier protein (R01625, EC 2.7.8.7). Catalysed by holo-[acyl-carrier protein] synthase: acpS (YYY_03075).
  Pantetheine => Pantetheine 4'-phosphate. ATP + Pantetheine <=> ADP + Pantetheine 4'-phosphate (R02971, EC 2.7.1.33). Catalysed by type III pantothenate kinase: YYY_04675.
  N-((R)-Pantothenoyl)-L-cysteine => (R)-4'-Phosphopantothenoyl-L-cysteine. ATP + N-((R)-Pantothenoyl)-L-cysteine <=> ADP + (R)-4'-Phosphopantothenoyl-L-cysteine (R04391, EC 2.7.1.33). Catalysed by type III pantothenate kinase: YYY_04675.

This pathway is Pantothenate and CoA biosynthesis - Anaplasma phagocytophilum Dog2.
KEGG pathway apd00770
Class: Metabolism > Metabolism of cofactors and vitamins
